filtered-Reactions.tbl (DriesClose/Validation-PaRMMoSaHN): sedoheptulose bisphosphate bypass
Organism: an organism or community that the file does not name
4 reactions and 1 gene.

- D-fructose-1,6-bisphosphate ⇌ Glycerone-phosphate + Glyceraldehyde3-phosphate in the cytosol. D-fructose-1,6-bisphosphate D-glyceraldehyde-3-phosphate-lyase (glycerone-phosphate-forming) (EC 4.1.2.13, 4.1.2.7), encoded by BPNJPA_01230.
- Sedoheptulose 1,7-bisphosphate ⇌ Glycerone-phosphate + D-Erythrose4-phosphate in the cytosol. Sedoheptulose 1,7-bisphosphate D-glyceraldehyde-3-phosphate-lyase (EC 4.1.2.13, 4.1.2.7), encoded by BPNJPA_01230.
- D-fructose-1-phosphate ⇌ Glycerone-phosphate + D-Glyceraldehyde in the cytosol. D-Fructose 1-phosphate D-glyceraldehyde-3-phosphate-lyase (EC 4.1.2.13, 4.1.2.7), encoded by BPNJPA_01230.
- 1,6-di-O-phosphonato-beta-D-fructofuranose ⇌ Glycerone-phosphate + Glyceraldehyde3-phosphate in the cytosol. beta-D-fructose-1,6-bisphosphate D-glyceraldehyde-3-phosphate-lyase (glycerone-phosphate-forming) (EC 4.1.2.13, 4.1.2.7), encoded by BPNJPA_01230.